Anaplerotic Reactions in an organism or community that the file does not name
Subsystem of bg11-EX_photon_e:478.046-control_9h_30Context_Model (extrevaro/e-merlin), a genome-scale metabolic model of an organism or community that the file does not name. It holds 3 reactions and 3 genes.
The model file names no subsystems; reactions are grouped by the subsystem or pathway that their identifiers have in BiGG, VMH, KEGG or MetaCyc, so a group may be only a fragment of its pathway.

1. Malic enzyme (NADP) (ME2), EC 1.1.1.40
   NADP+ + L-Malate -> NADPH + CO2 + Pyruvate  (cytosol)
   Genes: SGL_RS02305

2. Inorganic diphosphatase (PPA), EC 3.6.1.1
   H2O + Diphosphate -> H+ + 2 Phosphate  (cytosol)
   Genes: SGL_RS11485

3. Phosphoenolpyruvate carboxylase (PPC), EC 4.1.1.31
   H2O + CO2 + Phosphoenolpyruvate -> H+ + Phosphate + Oxaloacetate  (cytosol)
   Genes: SGL_RS11290